Pantothenate and CoA biosynthesis in Shigella flexneri 2a str. 2457T
Subsystem of Path2Models BMID000000140769, a genome-scale metabolic model of Shigella flexneri 2a str. 2457T. It holds 20 reactions and 42 genes.
The model assigns no subsystems; reactions are grouped by the KEGG pathway of their KEGG reaction, so a group may be only a fragment of its pathway. Arrows are two-way because the pipeline did not curate directions.

1. pyruvate:pyruvate acetaldehydetransferase (decarboxylating) (MNXR392_i), EC 2.2.1.6, 4.1.3.18
   H(+) + 2 pyruvate ⇌ CO(2) + 2-acetyllactate  (intracellular)
   Genes: S0074 or S0075 or S3915 or S3917 or S3977 or S3978 or MetaCyc_ILVB_MONOMER or MetaCyc_ILVN_MONOMER or MetaCyc_ILVG_MONOMER or MetaCyc_ILVM_MONOMER or MetaCyc_ILVH_MONOMER or MetaCyc_ILVI_MONOMER

2. 2,3-Dihydroxy-3-methylbutanoate:NADP+ oxidoreductase (isomerizing) (MNXR3145_i), EC 1.1.1.86
   H(+) + 2-acetyllactate + NADPH ⇌ NADP(+) + 2,3-dihydroxy-3-methylbutanoate  (intracellular)
   Genes: S3910 or MetaCyc_ILVC_MONOMER

3. 2,3-Dihydroxy-3-methylbutanoate hydro-lyase (MNXR1535_i), EC 4.2.1.9
   2,3-dihydroxy-3-methylbutanoate ⇌ H2O + 3-methyl-2-oxobutanoate  (intracellular)
   Genes: S3913 or MetaCyc_ILVD_MONOMER

4. L-Valine:2-oxoglutarate aminotransferase (MNXR32586_i), EC 2.6.1.42, 2.6.1.6
   3-methyl-2-oxobutanoate + L-glutamate ⇌ L-valine zwitterion + 2-oxoglutarate  (intracellular)
   Genes: S3914 or S2501 or S4153 or MetaCyc_ILVE_MONOMER

5. 5,10-Methylenetetrahydrofolate:3-methyl-2-oxobutanoate hydroxymethyltransferase (MNXR3626_i), EC 2.1.2.11
   (6R)-5,10-methylenetetrahydrofolate + H2O + 3-methyl-2-oxobutanoate ⇌ (6S)-5,6,7,8-tetrahydrofolate + 2-dehydropantoate  (intracellular)
   Genes: S0133 or MetaCyc_PANB_MONOMER

6. (R)-Pantoate:NADP+ 2-oxidoreductase (MNXR1788_i), EC 1.1.1.169
   H(+) + NADPH + 2-dehydropantoate ⇌ NADP(+) + (R)-pantoate  (intracellular)
   Genes: S0370 or MetaCyc_APBA_MONOMER

7. (R)-Pantoate:beta-alanine ligase (AMP-forming) (MNXR4088_i), EC 6.3.2.1
   H(+) + diphosphate(3-) + AMP + (R)-pantothenate ⇌ beta-alanine zwitterion + ATP + (R)-pantoate  (intracellular)
   Genes: S0132 or MetaCyc_PANC_MONOMER

8. L-aspartate 1-carboxy-lyase (beta-alanine-forming) (MNXR855_i), EC 4.1.1.11, 4.1.1.15
   H(+) + L-aspartate(1-) ⇌ CO(2) + beta-alanine zwitterion  (intracellular)
   Genes: S1867 or S4173 or S0130 or MetaCyc_PAND_MONOMER

9. Pantothenate amidohydrolase (MNXR6078_i), EC 3.5.1.22
   H2O + (R)-pantothenate ⇌ beta-alanine zwitterion + (R)-pantoate  (intracellular)
   Genes: S0132

10. N-[(R)-4'-Phosphopantothenoyl]-L-cysteine carboxy-lyase (MNXR4382_i), EC 4.1.1.36
   H(+) + N-[(R)-4-phosphonatopantothenoyl]-L-cysteinate ⇌ CO(2) + D-pantetheine 4'-phosphate  (intracellular)
   Genes: S4090 or MetaCyc_DFP_MONOMER

11. ATP:pantothenate 4'-phosphotransferase (MNXR5843_i), EC 2.7.1.33, 2.7.1.34
   H(+) + D-pantetheine 4'-phosphate + ADP ⇌ pantetheine + ATP  (intracellular)
   Genes: S3688

12. ATP:pantetheine-4'-phosphate adenylyltransferase (MNXR4514_i), EC 2.7.7.3
   H(+) + ATP + D-pantetheine 4'-phosphate ⇌ diphosphate(3-) + 3'-dephospho-CoA(2-)  (intracellular)
   Genes: S4095 or MetaCyc_KDTB_MONOMER

13. ATP:dephospho-CoA 3'-phosphotransferase (MNXR1772_i), EC 2.7.1.24
   H(+) + CoA + ADP ⇌ ATP + 3'-dephospho-CoA(2-)  (intracellular)
   Genes: S0102 or MetaCyc_YACE_MONOMER

14. Dephospho-CoA nucleotidohydrolase (MNXR1773_i), EC 3.6.1.9
   H2O + 3'-dephospho-CoA(2-) ⇌ 2 H(+) + AMP + D-pantetheine 4'-phosphate  (intracellular)
   Genes: S4095

15. [Acyl-carrier-protein] 4'-pantetheine-phosphohydrolase (MNXR35616_i), EC 3.1.4.14
   H2O + holo-[acyl-carrier protein] ⇌ apo-[acyl-carrier protein] + D-pantetheine 4'-phosphate  (intracellular)
   Genes: MetaCyc_ACPD_MONOMER

16. CoA:apo-[acyl-carrier-protein] pantetheinephosphotransferase (MNXR35618_i), EC 2.7.8.-, 2.7.8.7
   CoA + apo-[acyl-carrier protein] ⇌ adenosine 3',5'-bisphosphate + holo-[acyl-carrier protein]  (intracellular)
   Genes: S2798 or S4270 or MetaCyc_ACPS_MONOMER

17. (R)-4'-Phosphopantothenate:L-cysteine ligase (MNXR4401_i), EC 6.3.2.5
   H(+) + diphosphate(3-) + AMP + N-[(R)-4-phosphonatopantothenoyl]-L-cysteinate ⇌ ATP + (R)-4'-phosphopantothenate + L-cysteine zwitterion  (intracellular)
   Genes: S4090

18. (R)-4'-Phosphopantothenate:L-cysteine ligase (MNXR4400_i), EC 6.3.2.5
   (R)-4'-phosphopantothenate + L-cysteine zwitterion + CTP(3-) ⇌ H(+) + diphosphate(3-) + CMP + N-[(R)-4-phosphonatopantothenoyl]-L-cysteinate  (intracellular)
   Genes: S4090 or MetaCyc_DFP_MONOMER

19. ATP:pantothenate 4'-phosphotransferase (MNXR15661_i), EC 2.7.1.33
   H(+) + N-[(R)-4-phosphonatopantothenoyl]-L-cysteinate + ADP ⇌ ATP + N-[(R)-pantothenoyl]-L-cysteinate  (intracellular)
   Genes: S3688

20. ATP:pantothenate 4'-phosphotransferase (MNXR4362_i), EC 2.7.1.33
   H(+) + (R)-4'-phosphopantothenate + ADP ⇌ ATP + (R)-pantothenate  (intracellular)
   Genes: S3688 or MetaCyc_COAA_MONOMER

Genes: S3914, S2501, S4153, MetaCyc_ILVE_MONOMER, S3913, MetaCyc_ILVD_MONOMER, S0074, S0075, S3915, S3917, S3977, S3978, MetaCyc_ILVB_MONOMER, MetaCyc_ILVN_MONOMER, MetaCyc_ILVG_MONOMER, MetaCyc_ILVM_MONOMER, MetaCyc_ILVH_MONOMER, MetaCyc_ILVI_MONOMER, S0132, MetaCyc_PANC_MONOMER, S1867, S4173, S0130, MetaCyc_PAND_MONOMER, S0102, MetaCyc_YACE_MONOMER, S2798, S4270, MetaCyc_ACPS_MONOMER, S3688, S4090, MetaCyc_DFP_MONOMER, MetaCyc_COAA_MONOMER, S0370, MetaCyc_APBA_MONOMER, S0133, MetaCyc_PANB_MONOMER, S3910, MetaCyc_ILVC_MONOMER, S4095, MetaCyc_KDTB_MONOMER, MetaCyc_ACPD_MONOMER